output_orthofinder_from_IAI1 (PaulineGHG/aucomana): ethanol degradation IV
Organism: an organism or community that the file does not name
3 reactions and 4 genes.

- ethanol + hydrogen peroxide => 2 H2O + acetaldehyde in the cytosol. hydroperoxidase HPII(III) (catalase), encoded by (EC042_1897) or (EC042_4318).
- acetaldehyde + H2O + NAD+ => NADH + 2 H+ + acetate in the cytosol. gamma-Glu-gamma-aminobutyraldehyde dehydrogenase, NAD(P)H-dependent, encoded by EC042_1428.
- CoA + ATP + acetate => acetyl-CoA + diphosphate + AMP in the cytosol. acetyl-CoA synthetase, encoded by EC042_4440.